glycogen degradation I in an organism or community that the file does not name
Subsystem of E_rectale_ATCC33656 (cumbof/muODE), a genome-scale metabolic model of an organism or community that the file does not name. It holds 58 reactions and 13 genes.

- H2O + Sucrose => D-Glucose + D-Fructose in the cytosol. sucrose glucohydrolase (EC 3.2.1.26, 3.2.1.48), encoded by NC_012781_1_1033 or NC_012781_1_227 or NC_012781_1_248 or NC_012781_1_3155 or NC_012781_1_3246 or NC_012781_1_763 or NC_012781_1_764.
- D-Glucose + ATP => H+ + ADP + D-glucose-6-phosphate in the cytosol. ATP:D-glucose 6-phosphotransferase (EC 2.7.1.1, 2.7.1.2), encoded by NC_012781_1_2601.
- Glucose-1-phosphate <=> D-glucose-6-phosphate in the cytosol. alpha-D-Glucose 1-phosphate 1,6-phosphomutase (EC 5.4.2.2), encoded by NC_012781_1_2314.
- D-Glucose + ITP => H+ + D-glucose-6-phosphate + IDP in the cytosol. ITP:D-glucose 6-phosphotransferase (EC 2.7.1.1, 2.7.1.2), encoded by NC_012781_1_2601.
- D-Glucose + dATP => H+ + D-glucose-6-phosphate + dADP in the cytosol. dATP:D-glucose 6-phosphotransferase (EC 2.7.1.1, 2.7.1.2), encoded by NC_012781_1_2601.
- Maltose + Amylotriose <=> D-Glucose + Maltotetraose in the cytosol. Amylomaltase (maltotriose) (EC 2.4.1.25), encoded by NC_012781_1_1619.
- Maltose + Maltotetraose <=> D-Glucose + Maltopentaose in the cytosol. Amylomaltase (maltotetraose) (EC 2.4.1.25), encoded by NC_012781_1_1619.
- Maltose + Maltopentaose <=> D-Glucose + Maltohexaose in the cytosol. Amylomaltase (maltopentaose) (EC 2.4.1.25), encoded by NC_012781_1_1619.
- Maltose + Maltohexaose <=> D-Glucose + Maltoheptaose in the cytosol. Amylomaltase (maltohexaose) (EC 2.4.1.25), encoded by NC_012781_1_1619.
- ATP + D-Fructose => H+ + ADP + D-fructose-6-phosphate in the cytosol. ATP:D-fructose 6-phosphotransferase (EC 2.7.1.1, 2.7.1.2), encoded by NC_012781_1_2601.
- ITP + D-Fructose => H+ + IDP + D-fructose-6-phosphate in the cytosol. ITP:D-fructose 6-phosphotransferase (EC 2.7.1.1, 2.7.1.2), encoded by NC_012781_1_2601.
- D-Fructose + dATP => H+ + D-fructose-6-phosphate + dADP in the cytosol. dATP:D-fructose 6-phosphotransferase (EC 2.7.1.1, 2.7.1.2), encoded by NC_012781_1_2601.
- ATP + D-Fructose => H+ + ADP + 6-O-phosphonato-beta-D-fructofuranose in the cytosol. ATP:D-fructose 6-phosphotransferase (EC 2.7.1.1, 2.7.1.2), encoded by NC_012781_1_2601.
- ITP + D-Fructose => H+ + IDP + 6-O-phosphonato-beta-D-fructofuranose in the cytosol. ITP:D-fructose 6-phosphotransferase (EC 2.7.1.1, 2.7.1.2), encoded by NC_012781_1_2601.
- D-Fructose + dATP => H+ + dADP + 6-O-phosphonato-beta-D-fructofuranose in the cytosol. dATP:D-fructose 6-phosphotransferase (EC 2.7.1.1, 2.7.1.2), encoded by NC_012781_1_2601.
- Ribose 1-phosphate <=> ribose-5-phosphate in the cytosol. D-Ribose 1,5-phosphomutase (EC 5.4.2.7), encoded by NC_012781_1_2314 or NC_012781_1_261.
- ATP + D-Mannose => H+ + ADP + D-mannose-6-phosphate in the cytosol. ATP:D-mannose 6-phosphotransferase (EC 2.7.1.1, 2.7.1.2), encoded by NC_012781_1_2601.
- ITP + D-Mannose => H+ + IDP + D-mannose-6-phosphate in the cytosol. ITP:D-mannose 6-phosphotransferase (EC 2.7.1.1, 2.7.1.2), encoded by NC_012781_1_2601.
- dATP + D-Mannose => H+ + dADP + D-mannose-6-phosphate in the cytosol. dATP:D-mannose 6-phosphotransferase (EC 2.7.1.1, 2.7.1.2), encoded by NC_012781_1_2601.
- ATP + GLUM => H+ + ADP + D-Glucosamine phosphate in the cytosol. ATP:D-glucosamine 6-phosphotransferase (EC 2.7.1.1, 2.7.1.2), encoded by NC_012781_1_2601.
- ITP + GLUM => H+ + IDP + D-Glucosamine phosphate in the cytosol. ITP:D-glucosamine 6-phosphotransferase (EC 2.7.1.1, 2.7.1.2), encoded by NC_012781_1_2601.
- dATP + GLUM => H+ + D-Glucosamine phosphate + dADP in the cytosol. dATP:D-glucosamine 6-phosphotransferase (EC 2.7.1.1, 2.7.1.2), encoded by NC_012781_1_2601.
- ATP + D-Hexose => ADP + D-Hexose 6-phosphate in the cytosol. ATP:D-hexose 6-phosphotransferase (EC 2.7.1.1, 2.7.1.2), encoded by NC_012781_1_2601.
- ITP + D-Hexose => IDP + D-Hexose 6-phosphate in the cytosol. ITP:D-hexose 6-phosphotransferase (EC 2.7.1.1, 2.7.1.2), encoded by NC_012781_1_2601.
- dATP + D-Hexose => dADP + D-Hexose 6-phosphate in the cytosol. dATP:D-hexose 6-phosphotransferase (EC 2.7.1.1, 2.7.1.2), encoded by NC_012781_1_2601.
- ATP + Sorbitol => H+ + ADP + Sorbitol 6-phosphate in the cytosol. ATP:D-hexose 6-phosphotransferase (EC 2.7.1.1, 2.7.1.2), encoded by NC_012781_1_2601.
- ITP + Sorbitol => H+ + IDP + Sorbitol 6-phosphate in the cytosol. ITP:D-hexose 6-phosphotransferase (EC 2.7.1.1, 2.7.1.2), encoded by NC_012781_1_2601.
- dATP + Sorbitol => H+ + dADP + Sorbitol 6-phosphate in the cytosol. dATP:D-hexose 6-phosphotransferase (EC 2.7.1.1, 2.7.1.2), encoded by NC_012781_1_2601.
- alpha-D-Hexose 1-phosphate <=> alpha-D-Hexose 6-phosphate in the cytosol. alpha-D-Hexose 1-phosphate 1,6-phosphomutase (EC 5.4.2.2), encoded by NC_012781_1_2314.
- H2O + Amylotriose => Maltose + D-Glucose in the cytosol. Maltodextrin glucosidase (maltotriose) (EC 3.2.1.20), encoded by NC_012781_1_1033 or NC_012781_1_3246 or NC_012781_1_763 or NC_012781_1_764.
- H2O + Maltose => 2 D-Glucose in the cytosol. maltose glucohydrolase (EC 3.2.1.20), encoded by NC_012781_1_1033 or NC_012781_1_3246 or NC_012781_1_763 or NC_012781_1_764.
- Phosphate + Starch => Glucose-1-phosphate + Amylose in the cytosol. 1,4-alpha-D-Glucan:orthophosphate alpha-D-glucosyltransferase (EC 2.4.1.1), encoded by NC_012781_1_2144 or NC_012781_1_910.
- Phosphate + branching glycogen <=> Glucose-1-phosphate + glycogen(n-1)branch in the cytosol. glycogen phosphorylase (EC 2.4.1.1), encoded by NC_012781_1_2144 or NC_012781_1_910.
- Glucose-1-phosphate <=> beta-D-Glucose 6-phosphate in the cytosol. alpha-D-glucose 1,6-phosphomutase (EC 5.4.2.2), encoded by NC_012781_1_2314.
- 5 H2O + Dextrin => 6 D-Glucose in the cytosol. Maltodextrin glucosidase (dextrin) (EC 3.2.1.20), encoded by NC_012781_1_1033 or NC_012781_1_3246 or NC_012781_1_763 or NC_012781_1_764.
- H2O + alpha-Maltose => 2 ALPHA-D-GLUCOSE in the cytosol. maltose glucohydrolase (EC 3.2.1.20), encoded by NC_012781_1_1033 or NC_012781_1_3246 or NC_012781_1_763 or NC_012781_1_764.
- ITP + ALPHA-D-GLUCOSE => H+ + IDP + 6-O-phosphonato-alpha-D-glucopyranose in the cytosol. ITP:D-glucose 6-phosphotransferase (EC 2.7.1.1, 2.7.1.2), encoded by NC_012781_1_2601.
- dATP + ALPHA-D-GLUCOSE => H+ + dADP + 6-O-phosphonato-alpha-D-glucopyranose in the cytosol. dATP:D-glucose 6-phosphotransferase (EC 2.7.1.1, 2.7.1.2), encoded by NC_012781_1_2601.
- ATP + ALPHA-D-GLUCOSE => H+ + ADP + 6-O-phosphonato-alpha-D-glucopyranose in the cytosol. ATP:alpha-D-glucose 6-phosphotransferase (EC 2.7.1.1, 2.7.1.2), encoded by NC_012781_1_2601.
- H2O + beta-Maltose => 2 ALPHA-D-GLUCOSE in the cytosol. maltose glucohydrolase (EC 3.2.1.20), encoded by NC_012781_1_1033 or NC_012781_1_3246 or NC_012781_1_763 or NC_012781_1_764.
- H2O + Sucrose => beta-D-Glucose + D-Fructose in the cytosol. sucrose glucohydrolase (EC 3.2.1.20), encoded by NC_012781_1_1033 or NC_012781_1_3246 or NC_012781_1_763 or NC_012781_1_764.
- beta-D-Glucose + ATP => H+ + ADP + beta-D-Glucose 6-phosphate in the cytosol. ATP:beta-D-glucose 6-phosphotransferase (EC 2.7.1.1, 2.7.1.2), encoded by NC_012781_1_2601.
- beta-D-Glucose + ITP => H+ + IDP + beta-D-Glucose 6-phosphate in the cytosol. ITP:D-glucose 6-phosphotransferase (EC 2.7.1.1, 2.7.1.2), encoded by NC_012781_1_2601.
- beta-D-Glucose + dATP => H+ + dADP + beta-D-Glucose 6-phosphate in the cytosol. dATP:D-glucose 6-phosphotransferase (EC 2.7.1.1, 2.7.1.2), encoded by NC_012781_1_2601.
- H2O + Sucrose => D-Fructose + ALPHA-D-GLUCOSE in the cytosol. sucrose glucohydrolase (EC 3.2.1.20), encoded by NC_012781_1_1033 or NC_012781_1_3246 or NC_012781_1_763 or NC_012781_1_764.
- Ribose 1-phosphate <=> alpha-D-Ribose 5-phosphate in the cytosol. D-Ribose 1,5-phosphomutase (EC 5.4.2.7), encoded by NC_012781_1_2314 or NC_012781_1_261.
- ATP + ALPHA-D-MANNOSE => H+ + ADP + D-mannose-6-phosphate in the cytosol. ATP:D-mannose 6-phosphotransferase (EC 2.7.1.1, 2.7.1.2), encoded by NC_012781_1_2601.
- ATP + beta-D-Mannose => H+ + ADP + D-mannose-6-phosphate in the cytosol. ATP:D-mannose 6-phosphotransferase (EC 2.7.1.1, 2.7.1.2), encoded by NC_012781_1_2601.
- ITP + ALPHA-D-MANNOSE => H+ + IDP + D-mannose-6-phosphate in the cytosol. ITP:D-mannose 6-phosphotransferase (EC 2.7.1.1, 2.7.1.2), encoded by NC_012781_1_2601.
- ITP + beta-D-Mannose => H+ + IDP + D-mannose-6-phosphate in the cytosol. ITP:D-mannose 6-phosphotransferase (EC 2.7.1.1, 2.7.1.2), encoded by NC_012781_1_2601.
- dATP + ALPHA-D-MANNOSE => H+ + dADP + D-mannose-6-phosphate in the cytosol. dATP:D-mannose 6-phosphotransferase (EC 2.7.1.1, 2.7.1.2), encoded by NC_012781_1_2601.
- dATP + beta-D-Mannose => H+ + dADP + D-mannose-6-phosphate in the cytosol. dATP:D-mannose 6-phosphotransferase (EC 2.7.1.1, 2.7.1.2), encoded by NC_012781_1_2601.
- ATP + beta-D-Glucosamine => H+ + ADP + D-Glucosamine phosphate in the cytosol. ATP:D-glucosamine 6-phosphotransferase (EC 2.7.1.1, 2.7.1.2), encoded by NC_012781_1_2601.
- ITP + beta-D-Glucosamine => H+ + IDP + D-Glucosamine phosphate in the cytosol. ITP:D-glucosamine 6-phosphotransferase (EC 2.7.1.1, 2.7.1.2), encoded by NC_012781_1_2601.
- dATP + beta-D-Glucosamine => H+ + D-Glucosamine phosphate + dADP in the cytosol. dATP:D-glucosamine 6-phosphotransferase (EC 2.7.1.1, 2.7.1.2), encoded by NC_012781_1_2601.
- ATP + FRUCTOSE => H+ + ADP + 6-O-phosphonato-beta-D-fructofuranose in the cytosol. ATP:D-fructose 6-phosphotransferase (EC 2.7.1.1, 2.7.1.2), encoded by NC_012781_1_2601.
- Phosphate + Dextrin => Glucose-1-phosphate + Amylose in the cytosol. R06185 (EC 2.4.1.1), encoded by NC_012781_1_2144 or NC_012781_1_910.
- 3 H2O + Maltodextrin => 4 D-Glucose in the cytosol. maltodextrin glucosidase (EC 3.2.1.20), encoded by NC_012781_1_1033 or NC_012781_1_3246 or NC_012781_1_763 or NC_012781_1_764.